HOP92 (SysBioChalmers/EnzymeConstrained_humanModels): Fatty acid activation (endoplasmic reticular)
Organism: Homo sapiens
55 reactions and 6 genes.

reaction | equation | compartment | EC | gene rule | PMID
HMR_2942: Long-Chain-Fatty-Acid Coenzyme A Ligase | AMP + lauroyl-CoA + PPi <-> ATP + CoA + lauric acid | endoplasmic reticulum | 6.2.1.3 | ACSL4 or ACSL3 or SLC27A2 or ACSL1 or ACSL5 | -
HMR_2943: Long-Chain-Fatty-Acid Coenzyme A Ligase | AMP + PPi + tridecanoyl-CoA <-> ATP + CoA + tridecylic acid | endoplasmic reticulum | 6.2.1.3 | ACSL4 or ACSL3 or SLC27A2 or ACSL1 or ACSL5 | -
HMR_2944: Long-Chain-Fatty-Acid Coenzyme A Ligase | AMP + myristoyl-CoA + PPi <-> ATP + CoA + myristic acid | endoplasmic reticulum | 6.2.1.3 | ACSL4 or ACSL3 or SLC27A2 or ACSL1 or ACSL5 | -
HMR_2945: Long-Chain-Fatty-Acid Coenzyme A Ligase | 5-tetradecenoyl-CoA + AMP + PPi <-> ATP + CoA + physeteric acid | endoplasmic reticulum | 6.2.1.3 | ACSL4 or ACSL3 or SLC27A2 or ACSL1 or ACSL5 | -
HMR_2946: Long-Chain-Fatty-Acid Coenzyme A Ligase | (9E)-tetradecenoic acid + ATP + CoA <-> (9E)-tetradecenoyl-CoA + AMP + PPi | endoplasmic reticulum | 6.2.1.3 | ACSL4 or ACSL3 or SLC27A2 or ACSL1 or ACSL5 | -
HMR_2947: Long-Chain-Fatty-Acid Coenzyme A Ligase | (7Z)-tetradecenoic acid + ATP + CoA <-> (7Z)-tetradecenoyl-CoA + AMP + PPi | endoplasmic reticulum | 6.2.1.3 | ACSL4 or ACSL3 or SLC27A2 or ACSL1 or ACSL5 | -
HMR_2948: Long-Chain-Fatty-Acid Coenzyme A Ligase | AMP + pentadecanoyl-CoA + PPi <-> ATP + CoA + pentadecylic acid | endoplasmic reticulum | 6.2.1.3 | ACSL4 or ACSL3 or SLC27A2 or ACSL1 or ACSL5 | -
HMR_2949 | AMP + palmitoyl-CoA + PPi <-> ATP + CoA + palmitate | endoplasmic reticulum | 6.2.1.3 | ACSL4 or ACSL3 or SLC27A2 or ACSL1 or ACSL5 | 8584017, 10548543, 17379924, 17681178
HMR_2951: Long-Chain-Fatty-Acid Coenzyme A Ligase | 7-hexadecenoyl-CoA + AMP + PPi <-> 7-palmitoleic acid + ATP + CoA | endoplasmic reticulum | 6.2.1.3 | ACSL4 or ACSL3 or SLC27A2 or ACSL1 or ACSL5 | -
HMR_2952 | AMP + palmitoleoyl-CoA + PPi <-> ATP + CoA + palmitolate | endoplasmic reticulum | 6.2.1.3 | ACSL4 or ACSL3 or SLC27A2 or ACSL1 or ACSL5 | 8584017, 9784915, 10479480
HMR_2954: Long-Chain-Fatty-Acid Coenzyme A Ligase | AMP + heptadecanoyl-CoA + PPi <-> ATP + CoA + margaric acid | endoplasmic reticulum | 6.2.1.3 | ACSL4 or ACSL3 or SLC27A2 or ACSL1 or ACSL5 | -
HMR_2955: Long-Chain-Fatty-Acid Coenzyme A Ligase | (10Z)-heptadecenoic acid + ATP + CoA <-> (10Z)-heptadecenoyl-CoA + AMP + PPi | endoplasmic reticulum | 6.2.1.3 | ACSL4 or ACSL3 or SLC27A2 or ACSL1 or ACSL5 | -
HMR_2956: Long-Chain-Fatty-Acid Coenzyme A Ligase | 9-heptadecenoyl-CoA + AMP + PPi <-> 9-heptadecylenic acid + ATP + CoA | endoplasmic reticulum | 6.2.1.3 | ACSL4 or ACSL3 or SLC27A2 or ACSL1 or ACSL5 | -
HMR_2957: Long-Chain-Fatty-Acid Coenzyme A Ligase | AMP + PPi + stearoyl-CoA <-> ATP + CoA + stearate | endoplasmic reticulum | 6.2.1.3 | ACSL4 or ACOT2 or ACSL3 or SLC27A2 or ACSL1 or ACSL5 | 8584017
HMR_2959 | ATP + CoA + oleate -> AMP + oleoyl-CoA + PPi | endoplasmic reticulum | 6.2.1.3 | ACSL4 or ACSL3 or SLC27A2 or ACSL1 or ACSL5 | 8584017
HMR_2961: Long-Chain-Fatty-Acid Coenzyme A Ligase | (9E)-octadecenoyl-CoA + AMP + PPi <-> ATP + CoA + elaidate | endoplasmic reticulum | 6.2.1.3 | ACSL4 or ACSL3 or SLC27A2 or ACSL1 or ACSL5 | -
HMR_2962: Long-Chain-Fatty-Acid Coenzyme A Ligase | (13Z)-octadecenoic acid + ATP + CoA <-> (13Z)-octadecenoyl-CoA + AMP + PPi | endoplasmic reticulum | 6.2.1.3 | ACSL4 or ACSL3 or SLC27A2 or ACSL1 or ACSL5 | -
HMR_2963: Long-Chain-Fatty-Acid Coenzyme A Ligase | AMP + cis-vaccenoyl-CoA + PPi <-> ATP + cis-vaccenic acid + CoA | endoplasmic reticulum | 6.2.1.3 | ACSL4 or ACSL3 or SLC27A2 or ACSL1 or ACSL5 | -
HMR_2964: Long-Chain-Fatty-Acid Coenzyme A Ligase | (6Z,9Z)-octadecadienoic acid + ATP + CoA <-> (6Z,9Z)-octadecadienoyl-CoA + AMP + PPi | endoplasmic reticulum | 6.2.1.3 | ACSL4 or ACSL3 or SLC27A2 or ACSL1 or ACSL5 | -
HMR_2965: Long-Chain-Fatty-Acid Coenzyme A Ligase | AMP + nonadecanoyl-CoA + PPi <-> ATP + CoA + nonadecylic acid | endoplasmic reticulum | 6.2.1.3 | ACSL4 or ACSL3 or SLC27A2 or ACSL1 or ACSL5 | -
HMR_2966: Long-Chain-Fatty-Acid Coenzyme A Ligase | AMP + eicosanoyl-CoA + PPi <-> ATP + CoA + eicosanoate | endoplasmic reticulum | 6.2.1.3 | ACSL4 or ACSL3 or SLC27A2 or ACSL1 or ACSL5 | -
HMR_2967: Long-Chain-Fatty-Acid Coenzyme A Ligase | (11Z)-eicosenoyl-CoA + AMP + PPi <-> ATP + cis-gondoic acid + CoA | endoplasmic reticulum | 6.2.1.3 | ACSL4 or ACSL3 or SLC27A2 or ACSL1 or ACSL5 | -
HMR_2968: Long-Chain-Fatty-Acid Coenzyme A Ligase | (13Z)-eicosenoic acid + ATP + CoA <-> (13Z)-eicosenoyl-CoA + AMP + PPi | endoplasmic reticulum | 6.2.1.3 | ACSL4 or ACSL3 or SLC27A2 or ACSL1 or ACSL5 | -
HMR_2969: Long-Chain-Fatty-Acid Coenzyme A Ligase | 9-eicosenoic acid + ATP + CoA <-> 9-eicosenoyl-CoA + AMP + PPi | endoplasmic reticulum | 6.2.1.3 | ACSL4 or ACSL3 or SLC27A2 or ACSL1 or ACSL5 | -
HMR_2970: Long-Chain-Fatty-Acid Coenzyme A Ligase | (8Z,11Z)-eicosadienoyl-CoA + AMP + PPi <-> 8,11-eicosadienoic acid + ATP + CoA | endoplasmic reticulum | 6.2.1.3 | ACSL4 or ACSL3 or SLC27A2 or ACSL1 or ACSL5 | -
HMR_2971: Long-Chain-Fatty-Acid Coenzyme A Ligase | (5Z,8Z,11Z)-eicosatrienoyl-CoA + AMP + H+ + PPi <-> ATP + CoA + mead acid | endoplasmic reticulum | 6.2.1.3 | ACSL4 or ACSL3 or SLC27A2 or ACSL1 or ACSL5 | -
HMR_2972: Long-Chain-Fatty-Acid Coenzyme A Ligase | AMP + heneicosanoyl-CoA + PPi <-> ATP + CoA + henicosanoic acid | endoplasmic reticulum | 6.2.1.3 | ACSL4 or ACSL3 or SLC27A2 or ACSL1 or ACSL5 | -
HMR_2973: Long-Chain-Fatty-Acid Coenzyme A Ligase | AMP + docosanoyl-CoA + PPi <-> ATP + behenic acid + CoA | endoplasmic reticulum | 6.2.1.3 | ACSL4 or ACSL3 or SLC27A2 or ACSL1 or ACSL5 | -
HMR_2974: Long-Chain-Fatty-Acid Coenzyme A Ligase | (13Z)-docosenoyl-CoA + AMP + PPi <-> ATP + cis-erucic acid + CoA | endoplasmic reticulum | 6.2.1.3 | ACSL4 or ACSL3 or SLC27A2 or ACSL1 or ACSL5 | -
HMR_2975: Long-Chain-Fatty-Acid Coenzyme A Ligase | (11Z)-docosenoyl-CoA + AMP + PPi <-> ATP + cis-cetoleic acid + CoA | endoplasmic reticulum | 6.2.1.3 | ACSL4 or ACSL3 or SLC27A2 or ACSL1 or ACSL5 | -
HMR_2976: Long-Chain-Fatty-Acid Coenzyme A Ligase | AMP + PPi + tricosanoyl-CoA <-> ATP + CoA + tricosanoic acid | endoplasmic reticulum | 6.2.1.3 | ACSL4 or ACSL3 or SLC27A2 or ACSL1 or ACSL5 | -
HMR_2977: Long-Chain-Fatty-Acid Coenzyme A Ligase | AMP + PPi + tetracosanoyl-CoA <-> ATP + CoA + lignocerate | endoplasmic reticulum | 6.2.1.3 | ACSL4 or ACSL3 or SLC27A2 or ACSL1 or ACSL5 | -
HMR_2978: Long-Chain-Fatty-Acid Coenzyme A Ligase | (15Z)-tetracosenoyl-CoA + AMP + PPi <-> ATP + CoA + nervonic acid | endoplasmic reticulum | 6.2.1.3 | ACSL4 or ACSL3 or SLC27A2 or ACSL1 or ACSL5 | -
HMR_2979: Long-Chain-Fatty-Acid Coenzyme A Ligase | AMP + hexacosanoyl-CoA + PPi <-> ATP + cerotic acid + CoA | endoplasmic reticulum | 6.2.1.3 | ACSL4 or ACSL3 or SLC27A2 or ACSL1 or ACSL5 | -
HMR_2980: Long-Chain-Fatty-Acid Coenzyme A Ligase | AMP + hexacosenoyl-CoA + PPi <-> ATP + CoA + ximenic acid | endoplasmic reticulum | 6.2.1.3 | ACSL4 or ACSL3 or SLC27A2 or ACSL1 or ACSL5 | -
HMR_2981 | AMP + linolenoyl-CoA + PPi <-> ATP + CoA + linolenate | endoplasmic reticulum | 6.2.1.3 | ACSL4 or ACSL3 or SLC27A2 or ACSL1 or ACSL5 | -
HMR_2982: Long-Chain-Fatty-Acid Coenzyme A Ligase | (6Z,9Z,12Z,15Z)-octadecatetraenoyl-CoA + AMP + PPi <-> ATP + CoA + stearidonic acid | endoplasmic reticulum | 6.2.1.3 | ACSL4 or ACSL3 or SLC27A2 or ACSL1 or ACSL5 | -
HMR_2983: Long-Chain-Fatty-Acid Coenzyme A Ligase | (8Z,11Z,14Z,17Z)-eicosatetraenoyl-CoA + AMP + PPi <-> ATP + CoA + omega-3-arachidonic acid | endoplasmic reticulum | 6.2.1.3 | ACSL4 or ACSL3 or SLC27A2 or ACSL1 or ACSL5 | -
HMR_2984 | (5Z,8Z,11Z,14Z,17Z)-eicosapentaenoyl-CoA + AMP + PPi <-> ATP + CoA + EPA | endoplasmic reticulum | 6.2.1.3 | ACSL4 or ACSL3 or SLC27A2 or ACSL1 or ACSL5 | 10479480, 9784915
HMR_2985: Long-Chain-Fatty-Acid Coenzyme A Ligase | (7Z,10Z,13Z,16Z,19Z)-docosapentaenoyl-CoA + AMP + PPi <-> ATP + CoA + DPA | endoplasmic reticulum | 6.2.1.3 | ACSL4 or ACSL3 or SLC27A2 or ACSL1 or ACSL5 | -
HMR_2986: Long-Chain-Fatty-Acid Coenzyme A Ligase | (9Z,12Z,15Z,18Z,21Z)-TPA + ATP + CoA <-> (9Z,12Z,15Z,18Z,21Z)-tetracosapentaenoyl-CoA + AMP + PPi | endoplasmic reticulum | 6.2.1.3 | ACSL4 or ACSL3 or SLC27A2 or ACSL1 or ACSL5 | -
HMR_2987 | (6Z,9Z,12Z,15Z,18Z,21Z)-THA + ATP + CoA <-> (6Z,9Z,12Z,15Z,18Z,21Z)-tetracosahexaenoyl-CoA + AMP + PPi | endoplasmic reticulum | 6.2.1.3 | ACSL4 or ACSL3 or SLC27A2 or ACSL1 or ACSL5 | 9784915
HMR_2988: Long-Chain-Fatty-Acid Coenzyme A Ligase | (4Z,7Z,10Z,13Z,16Z,19Z)-docosahexaenoyl-CoA + AMP + PPi <-> ATP + CoA + DHA | endoplasmic reticulum | 6.2.1.3 | ACSL4 or ACSL3 or SLC27A2 or ACSL1 or ACSL5 | -
HMR_2989: Long-Chain-Fatty-Acid Coenzyme A Ligase | (11Z,14Z,17Z)-eicosatrienoic acid + ATP + CoA <-> (11Z,14Z,17Z)-eicosatrienoyl-CoA + AMP + PPi | endoplasmic reticulum | 6.2.1.3 | ACSL4 or ACSL3 or SLC27A2 or ACSL1 or ACSL5 | -
HMR_2990: Long-Chain-Fatty-Acid Coenzyme A Ligase | 13,16,19-docosatrienoic acid + ATP + CoA <-> 13,16,19-docosatrienoyl-CoA + AMP + PPi | endoplasmic reticulum | 6.2.1.3 | ACSL4 or ACSL3 or SLC27A2 or ACSL1 or ACSL5 | -
HMR_2991 | AMP + linoleoyl-CoA + PPi <-> ATP + CoA + linoleate | endoplasmic reticulum | 6.2.1.3 | ACSL4 or ACSL3 or SLC27A2 or ACSL1 or ACSL5 | 8584017
HMR_2992 | AMP + gamma-linolenoyl-CoA + PPi <-> ATP + CoA + gamma-linolenate | endoplasmic reticulum | 6.2.1.3 | ACSL4 or ACSL3 or SLC27A2 or ACSL1 or ACSL5 | 8584017
HMR_2994: Long-Chain-Fatty-Acid Coenzyme A Ligase | AMP + dihomo-gamma-linolenoyl-CoA + PPi <-> ATP + CoA + dihomo-gamma-linolenate | endoplasmic reticulum | 6.2.1.3 | ACSL4 or ACSL3 or SLC27A2 or ACSL1 or ACSL5 | -
HMR_2996 | AMP + arachidonyl-CoA + PPi <-> arachidonate + ATP + CoA | endoplasmic reticulum | 6.2.1.3 | ACSL4 or ACSL3 or SLC27A2 or ACSL1 or ACSL5 | 8584017, 12525535, 11889465
HMR_2998: Long-Chain-Fatty-Acid Coenzyme A Ligase | (7Z,10Z,13Z,16Z)-docosatetraenoyl-CoA + AMP + PPi <-> adrenic acid + ATP + CoA | endoplasmic reticulum | 6.2.1.3 | ACSL4 or ACSL3 or SLC27A2 or ACSL1 or ACSL5 | -
HMR_2999: Long-Chain-Fatty-Acid Coenzyme A Ligase | (9Z,12Z,15Z,18Z)-TTA + ATP + CoA <-> (9Z,12Z,15Z,18Z)-tetracosatetraenoyl-CoA + AMP + PPi | endoplasmic reticulum | 6.2.1.3 | ACSL4 or ACSL3 or SLC27A2 or ACSL1 or ACSL5 | -
HMR_3000 | (6Z,9Z,12Z,15Z,18Z)-TPA + ATP + CoA <-> (6Z,9Z,12Z,15Z,18Z)-tetracosapentaenoyl-CoA + AMP + PPi | endoplasmic reticulum | 6.2.1.3 | ACSL4 or ACSL3 or SLC27A2 or ACSL1 or ACSL5 | 10479480, 9784915
HMR_3001: Long-Chain-Fatty-Acid Coenzyme A Ligase | (4Z,7Z,10Z,13Z,16Z)-DPA + ATP + CoA <-> (4Z,7Z,10Z,13Z,16Z)-docosapentaenoyl-CoA + AMP + PPi | endoplasmic reticulum | 6.2.1.3 | ACSL4 or ACSL3 or SLC27A2 or ACSL1 or ACSL5 | -
HMR_3002: Long-Chain-Fatty-Acid Coenzyme A Ligase | (11Z,14Z)-eicosadienoic acid + ATP + CoA <-> (11Z,14Z)-eicosadienoyl-CoA + AMP + PPi | endoplasmic reticulum | 6.2.1.3 | ACSL4 or ACSL3 or SLC27A2 or ACSL1 or ACSL5 | -
HMR_3003: Long-Chain-Fatty-Acid Coenzyme A Ligase | (13Z,16Z)-docosadienoic acid + ATP + CoA <-> (13Z,16Z)-docosadienoyl-CoA + AMP + PPi | endoplasmic reticulum | 6.2.1.3 | ACSL4 or ACSL3 or SLC27A2 or ACSL1 or ACSL5 | -